AGORA2 Enterococcus faecium VAN 222: Transport, extracellular
Organism: Enterococcus faecium VAN 222
156 reactions and 185 genes.

1. 1,2 diacylglycerol transport (extracellular to cytoplasm, n-C18:0) (12DGR180ti)
   1,2-Diacyl-sn-glycerol (dioctadecanoyl, n-C18:0) [extracellular space] → 1,2-Diacyl-sn-glycerol (dioctadecanoyl, n-C18:0) [cytosol]

2. 1,5-Diaminopentane (cadaverine) export (15DAPt)
   1,5-Diaminopentane [cytosol] → 1,5-Diaminopentane [extracellular space]

3. 2-Oxobutanoate transport via proton symport, reversible (2OBUTt2r)
   2-Oxobutanoate [extracellular space] + H+ [extracellular space] ⇌ 2-Oxobutanoate [cytosol] + H+ [cytosol]

4. Acetaldehyde Reversible Transport (ACALDt)
   Acetaldehyde [extracellular space] ⇌ Acetaldehyde [cytosol]

5. N-acetylglucosamine transport via proton symport irreversible (ACGAMt2)
   N-acetyl-D-glucosamine [extracellular space] + H+ [extracellular space] → N-acetyl-D-glucosamine [cytosol] + H+ [cytosol]

6. N-Acetyl-D-glucosamine transport via PEP:Pyr PTS (ACGApts), EC 2.7.1.69
   N-acetyl-D-glucosamine [extracellular space] + Phosphoenolpyruvate [cytosol] → N-acetyl-D-glucosamine 6-phosphate(2-) [cytosol] + Pyruvate [cytosol]
   Genes: SKS_RS12900 and (SKS_RS12585 or SKS_RS15675) and (SKS_RS15675 or SKS_RS12585) and unknown gene

7. R acetoin diffusion (ACTNdiff)
   (R)-Acetoin [extracellular space] ⇌ (R)-Acetoin [cytosol]

8. acetate transporter (ACtr)
   Acetate [extracellular space] ⇌ Acetate [cytosol]

9. Adenosine Transport Cnt3 (ADNCNT3tc)
   Adenosine [extracellular space] + H+ [extracellular space] ⇌ Adenosine [cytosol] + H+ [cytosol]

10. L-alanyl-L-aspartate transport via ABC system (ALAASPabc)
   L-alanyl-L-aspartate [extracellular space] + ATP [cytosol] + H2O [cytosol] → ADP [cytosol] + L-alanyl-L-aspartate [cytosol] + H+ [cytosol] + phosphate [cytosol]
   Genes: (SKS_RS14265 or SKS_RS03740 or SKS_RS03410) or (SKS_RS14275 or SKS_RS03750 or SKS_RS03400) or (SKS_RS03735 or SKS_RS14270 or SKS_RS03405) or (SKS_RS03390 or SKS_RS03755 or SKS_RS14290)

11. L-alanyl-L-glutamine transport via ABC system (ALAGLNabc)
   L-alanyl-L-glutamine [extracellular space] + ATP [cytosol] + H2O [cytosol] → ADP [cytosol] + L-alanyl-L-glutamine [cytosol] + H+ [cytosol] + phosphate [cytosol]
   Genes: (SKS_RS03410 or SKS_RS03740 or SKS_RS14265) or (SKS_RS14275 or SKS_RS03400 or SKS_RS03750) or (SKS_RS14270 or SKS_RS03405 or SKS_RS03735) or (SKS_RS03755 or SKS_RS14290 or SKS_RS03390)

12. L-alanyl-L-glutamate transport via ABC system (ALAGLUabc)
   L-alanyl-L-glutamate [extracellular space] + ATP [cytosol] + H2O [cytosol] → ADP [cytosol] + L-alanyl-L-glutamate [cytosol] + H+ [cytosol] + phosphate [cytosol]
   Genes: (SKS_RS03410 or SKS_RS03740 or SKS_RS14265) or (SKS_RS03400 or SKS_RS03750 or SKS_RS14275) or (SKS_RS14270 or SKS_RS03405 or SKS_RS03735) or (SKS_RS03755 or SKS_RS14290 or SKS_RS03390)

13. L-alanylglycine transport via ABC system (ALAGLYabc)
   L-alanylglycine [extracellular space] + ATP [cytosol] + H2O [cytosol] → ADP [cytosol] + L-alanylglycine [cytosol] + H+ [cytosol] + phosphate [cytosol]
   Genes: (SKS_RS03410 or SKS_RS03740 or SKS_RS14265) or (SKS_RS03400 or SKS_RS03750 or SKS_RS14275) or (SKS_RS03735 or SKS_RS14270 or SKS_RS03405) or (SKS_RS03390 or SKS_RS03755 or SKS_RS14290)

14. L-alanyl-L-histidine transport via ABC system (ALAHISabc)
   L-alanyl-L-histidine [extracellular space] + ATP [cytosol] + H2O [cytosol] → ADP [cytosol] + L-alanyl-L-histidine [cytosol] + H+ [cytosol] + phosphate [cytosol]
   Genes: (SKS_RS03740 or SKS_RS14265 or SKS_RS03410) or (SKS_RS14275 or SKS_RS03750 or SKS_RS03400) or (SKS_RS03735 or SKS_RS03405 or SKS_RS14270) or (SKS_RS03390 or SKS_RS03755 or SKS_RS14290)

15. L-alanyl-L-leucine transport via ABC system (ALALEUabc)
   L-alanyl-L-leucine [extracellular space] + ATP [cytosol] + H2O [cytosol] → ADP [cytosol] + L-alanyl-L-leucine [cytosol] + H+ [cytosol] + phosphate [cytosol]
   Genes: (SKS_RS03740 or SKS_RS14265 or SKS_RS03410) or (SKS_RS14275 or SKS_RS03400 or SKS_RS03750) or (SKS_RS14270 or SKS_RS03405 or SKS_RS03735) or (SKS_RS14290 or SKS_RS03755 or SKS_RS03390)

16. Transport of Alanine via Pat4 (ALAPAT4te)
   L-alanine [extracellular space] ⇌ L-alanine [cytosol]
   Genes: 1157467.3.166.peg or 1157467.3.305.peg or 1157467.3.685.peg

17. L-alanyl-L-threonine transport via ABC system (ALATHRabc)
   L-alanyl-L-threonine [extracellular space] + ATP [cytosol] + H2O [cytosol] → ADP [cytosol] + L-alanyl-L-threonine [cytosol] + H+ [cytosol] + phosphate [cytosol]
   Genes: (SKS_RS03410 or SKS_RS03740 or SKS_RS14265) or (SKS_RS14275 or SKS_RS03400 or SKS_RS03750) or (SKS_RS03735 or SKS_RS14270 or SKS_RS03405) or (SKS_RS03390 or SKS_RS03755 or SKS_RS14290)

18. arbutin transport via PEP:Pyr PTS (ARBTpts)
   Arbutin [extracellular space] + Phosphoenolpyruvate [cytosol] → Arbutin 6-phosphate [cytosol] + Pyruvate [cytosol]
   Genes: (SKS_RS06700 or SKS_RS07885 or SKS_RS13895 or SKS_RS04735) and unknown gene and SKS_RS12900 and (SKS_RS04735 or SKS_RS06700 or SKS_RS07885 or SKS_RS13895) and (SKS_RS13895 or SKS_RS06700 or SKS_RS07885 or SKS_RS04735)

19. L-arabinose transport via ABC system (ARBabc), EC 3.6.3.17
   L-arabinose [extracellular space] + ATP [cytosol] + H2O [cytosol] → ADP [cytosol] + L-arabinose [cytosol] + H+ [cytosol] + phosphate [cytosol]
   Genes: (SKS_RS05820 and SKS_RS05815 and SKS_RS05810) or SKS_RS14215 or SKS_RS11505 or SKS_RS11500 or SKS_RS11495

20. L-arabinose transport via proton symport (ARBt2r)
   L-arabinose [extracellular space] + H+ [extracellular space] ⇌ L-arabinose [cytosol] + H+ [cytosol]
   Genes: SKS_RS14580

21. L arginine transport in via proton symport (ARGt2)
   L-arginine [extracellular space] + H+ [extracellular space] → L-arginine [cytosol] + H+ [cytosol]

22. Y+Lat2 Utilized Transport (r1667)
   L-arginine [extracellular space] + Ornithine [cytosol] ⇌ L-arginine [cytosol] + Ornithine [extracellular space]
   Genes: 1157467.3.1777.peg or 1157467.3.592.peg or 1157467.3.695.peg

23. arsenobetaine transport in via ABC system (ARSENBabc)
   Arsenobetaine [extracellular space] + ATP [cytosol] + H2O [cytosol] → ADP [cytosol] + Arsenobetaine [cytosol] + H+ [cytosol] + phosphate [cytosol]
   Genes: SKS_RS14785 and SKS_RS14785 and SKS_RS14790

24. Biotin transport via ABC system (BTNabc)
   ATP [cytosol] + Biotin [extracellular space] + H2O [cytosol] → ADP [cytosol] + Biotin [cytosol] + H+ [cytosol] + phosphate [cytosol]
   Genes: 1157467.3.145_16.peg

25. Calcium transport via proton antiport, irreversible (CAt4i)
   calcium(2+) [extracellular space] + H+ [cytosol] → calcium(2+) [cytosol] + H+ [extracellular space]

26. cadmium transport out via ABC system (CD2abc1), EC 3.6.3.3, 3.6.3.46
   ATP [cytosol] + Cadmium [cytosol] + H2O [cytosol] → ADP [cytosol] + Cadmium [extracellular space] + H+ [cytosol] + phosphate [cytosol]
   Genes: SKS_RS11355 or SKS_RS08210 or SKS_RS08185 or SKS_RS08215 or SKS_RS12760

27. cadmium transport out via antiport, reversible (CD2t6r)
   Cadmium [cytosol] + H+ [extracellular space] + potassium [extracellular space] ⇌ Cadmium [extracellular space] + H+ [cytosol] + potassium [cytosol]
   Genes: SKS_RS12995

28. potassium transport via uniport reversible (facilitated diffusion) (Kt1r)
   potassium [extracellular space] ⇌ potassium [cytosol]

29. potassium proton antiporter irreversible (Kt3)
   H+ [extracellular space] + potassium [cytosol] → H+ [cytosol] + potassium [extracellular space]
   Genes: (SKS_RS14435 or SKS_RS07440) or SKS_RS13015

30. Zinc transport out via antiport (ZN2t4)
   H+ [extracellular space] + potassium [extracellular space] + Zinc [cytosol] ⇌ H+ [cytosol] + potassium [cytosol] + Zinc [extracellular space]
   Genes: SKS_RS12995

31. zinc transport via ABC system (ZNabc), EC 3.6.3.5
   ATP [cytosol] + H2O [cytosol] + Zinc [extracellular space] → ADP [cytosol] + H+ [cytosol] + phosphate [cytosol] + Zinc [cytosol]
   Genes: SKS_RS15470 and SKS_RS15480 and SKS_RS15475

32. cellobiose transport via PEPPyr PTS (CELBpts)
   cellobiose [extracellular space] + Phosphoenolpyruvate [cytosol] → 6-Phospho-beta-D-glucosyl-(1,4)-D-glucose [cytosol] + Pyruvate [cytosol]
   Genes: ((SKS_RS04535 or SKS_RS13230 or SKS_RS06715 or SKS_RS14675 or SKS_RS08415 or SKS_RS04515 or SKS_RS05785 or SKS_RS12245 or SKS_RS12570 or SKS_RS15705) and (SKS_RS05775 or SKS_RS04530 or SKS_RS13235)) or (SKS_RS13240 or SKS_RS05765 or SKS_RS07705 or SKS_RS04525)

33. L-cysteinylglycine transport via ABC system (CGLYabc)
   ATP [cytosol] + L-cysteinylglycine [extracellular space] + H2O [cytosol] → ADP [cytosol] + L-cysteinylglycine [cytosol] + H+ [cytosol] + phosphate [cytosol]
   Genes: (SKS_RS14265 or SKS_RS03740 or SKS_RS03410) or (SKS_RS14275 or SKS_RS03400 or SKS_RS03750) or (SKS_RS03735 or SKS_RS14270 or SKS_RS03405) or (SKS_RS03390 or SKS_RS03755 or SKS_RS14290)

34. choline transport via ABC system (CHLabc)
   ATP [cytosol] + Choline [extracellular space] + H2O [cytosol] → ADP [cytosol] + Choline [cytosol] + H+ [cytosol] + phosphate [cytosol]
   Genes: SKS_RS04180 and SKS_RS04170 and SKS_RS04175 and SKS_RS04165

35. choline transport via proton symport, reversible (CHLt2r)
   Choline [extracellular space] + H+ [extracellular space] ⇌ Choline [cytosol] + H+ [cytosol]
   Genes: SKS_RS14425 or SKS_RS15930

36. Choline ABC transport (CHOLabc)
   ATP [cytosol] + Choline sulfate [extracellular space] + H2O [cytosol] → ADP [cytosol] + Choline sulfate [cytosol] + H+ [cytosol] + phosphate [cytosol]
   Genes: SKS_RS04180 and SKS_RS04175 and SKS_RS04170 and SKS_RS04165

37. CO2 Transporter via Diffusion (CO2t)
   CO2 [extracellular space] ⇌ CO2 [cytosol]

38. cobalt transport in/out via permease (no H+) (COBALTt5)
   Co2+ [cytosol] ⇌ Co2+ [extracellular space]
   Genes: SKS_RS13360

39. L-carnitine transport via ABC system (CRNabc)
   ATP [cytosol] + L-Carnitine [extracellular space] + H2O [cytosol] → ADP [cytosol] + L-Carnitine [cytosol] + H+ [cytosol] + phosphate [cytosol]
   Genes: SKS_RS04175 and SKS_RS04165 and SKS_RS04170 and SKS_RS04180

40. Crotono-betaine ABC transport (CTBTabc)
   ATP [cytosol] + crotonobetaine [extracellular space] + H2O [cytosol] → ADP [cytosol] + crotonobetaine [cytosol] + H+ [cytosol] + phosphate [cytosol]
   Genes: SKS_RS14790 and SKS_RS14785 and SKS_RS14785

41. D-Alanine Transport via Proton Symport (DALAt2r)
   D-alanine [extracellular space] + H+ [extracellular space] ⇌ D-alanine [cytosol] + H+ [cytosol]
   Genes: (SKS_RS04590 or SKS_RS03980) or ((SKS_RS03980 or SKS_RS04590) and unknown gene)

42. Gemcitabine (2,2-difluorodeoxycytidine) Purine nucleoside ABC transporter (DFDCYTDabc)
   ATP [cytosol] + Gemcitabine [extracellular space] + H2O [cytosol] → ADP [cytosol] + Gemcitabine [cytosol] + H+ [cytosol] + phosphate [cytosol]

43. 2,2-Difluorodeoxyuridine export (DFDURIte)
   2,2-Difluorodeoxyuridine [cytosol] → 2,2-Difluorodeoxyuridine [extracellular space]

44. L-Dopa/Dopamine antiport (DOPA34DHPHEt)
   L-dopa [extracellular space] + Dopamine [cytosol] ⇌ L-dopa [cytosol] + Dopamine [extracellular space]
   Genes: 1157467.3.304.peg or 1157467.3.369.peg

45. L-Dopa/Dopamine antiport via Na+ and proton (DOPA34DHPHEt6)
   L-dopa [extracellular space] + Dopamine [cytosol] + H+ [cytosol] + Sodium [extracellular space] ⇌ L-dopa [cytosol] + Dopamine [extracellular space] + H+ [extracellular space] + Sodium [cytosol]
   Genes: 1157467.3.370.peg

46. Deoxyribose transport via ABC system (DRIBabc)
   ATP [cytosol] + 2-deoxy-D-ribose [extracellular space] + H2O [cytosol] → ADP [cytosol] + 2-deoxy-D-ribose [cytosol] + H+ [cytosol] + phosphate [cytosol]
   Genes: unknown gene and SKS_RS05080 and unknown genes

47. d_Serine transport via proton symport (DSERt2r)
   H+ [extracellular space] + D-serine [extracellular space] ⇌ H+ [cytosol] + D-serine [cytosol]
   Genes: SKS_RS03980 or SKS_RS04590

48. D-Lactate Transport via Proton Symport (D_LACt2)
   H+ [extracellular space] + D-lactate [extracellular space] ⇌ H+ [cytosol] + D-lactate [cytosol]

49. ethanol reversible transport via proton symport (ETOHt2r)
   Ethanol [extracellular space] + H+ [extracellular space] ⇌ Ethanol [cytosol] + H+ [cytosol]

50. iron (II) transport via ABC system (FE2abc)
   ATP [cytosol] + Fe2+ [extracellular space] + H2O [cytosol] → ADP [cytosol] + Fe2+ [cytosol] + H+ [cytosol] + phosphate [cytosol]
   Genes: SKS_RS14805

51. iron (III) transport via ABC system (FE3abc), EC 3.6.3.30
   ATP [cytosol] + Fe3+ [extracellular space] + H2O [cytosol] → ADP [cytosol] + Fe3+ [cytosol] + H+ [cytosol] + phosphate [cytosol]

52. Ferrichrome transport via ABC module (FECRMabc)
   ATP [cytosol] + Ferrichrome [extracellular space] + H2O [cytosol] → ADP [cytosol] + Ferrichrome [cytosol] + H+ [cytosol] + phosphate [cytosol]
   Genes: SKS_RS03790 and SKS_RS03805 and SKS_RS03800

53. formate transport in via proton symport (FORt2r)
   Formate [extracellular space] + H+ [extracellular space] ⇌ Formate [cytosol] + H+ [cytosol]
   Genes: SKS_RS03890

54. D-fructose transport via PEP:Pyr PTS (FRUpts)
   D-Fructose [extracellular space] + Phosphoenolpyruvate [cytosol] → D-Fructose 1-phosphate [cytosol] + Pyruvate [cytosol]
   Genes: SKS_RS12900 and (SKS_RS09170 or SKS_RS15765 or SKS_RS13665) and (SKS_RS13670 or SKS_RS09170 or SKS_RS15775 or SKS_RS13665) and (SKS_RS10015 or SKS_RS09170 or SKS_RS15765 or SKS_RS15770 or SKS_RS13665) and unknown gene

55. Transport of D-Fructose via Uniport (FRUt1r)
   D-Fructose [extracellular space] ⇌ D-Fructose [cytosol]

56. Galactitol transport via PEP:Pyr PTS (GALTpts)
   galactitol [extracellular space] + Phosphoenolpyruvate [cytosol] → Galactitol 1-phosphate [cytosol] + Pyruvate [cytosol]
   Genes: SKS_RS12900 and SKS_RS12280 and SKS_RS12285 and SKS_RS12275 and unknown gene

57. D-galactose transport via ABC system (GALabc), EC 3.6.3.17
   ATP [cytosol] + D-Galactose [extracellular space] + H2O [cytosol] → ADP [cytosol] + D-Galactose [cytosol] + H+ [cytosol] + phosphate [cytosol]

58. Galactose Transport (Uniport) (GALt1r)
   D-Galactose [extracellular space] ⇌ D-Galactose [cytosol]

59. D-Galactose Transport via Proton Symport (GALt2_2i)
   D-Galactose [extracellular space] + 2 H+ [extracellular space] → D-Galactose [cytosol] + 2 H+ [cytosol]
   Genes: SKS_RS14580

60. D-glucosamine transport via PEP:Pyr PTS (GAMpts)
   D-Glucosamine [extracellular space] + Phosphoenolpyruvate [cytosol] → D-Glucosamine 6-phosphate [cytosol] + Pyruvate [cytosol]
   Genes: SKS_RS12900 and unknown gene

61. gbbtn[c] ABC transport (GBBTNabc)
   ATP [cytosol] + gamma-butyrobetaine [extracellular space] + H2O [cytosol] → ADP [cytosol] + gamma-butyrobetaine [cytosol] + H+ [cytosol] + phosphate [cytosol]
   Genes: SKS_RS14785 and SKS_RS14790 and SKS_RS14785

62. D-glucose transport via ABC system (GLCabc), EC 3.6.3.17
   ATP [cytosol] + D-glucose [extracellular space] + H2O [cytosol] → ADP [cytosol] + D-glucose [cytosol] + H+ [cytosol] + phosphate [cytosol]
   Genes: (SKS_RS05810 and SKS_RS05815 and SKS_RS05820) or SKS_RS14215

63. D-glucose transport via PEP:Pyr PTS (GLCpts)
   D-glucose [extracellular space] + Phosphoenolpyruvate [cytosol] → D-Glucose 6-phosphate [cytosol] + Pyruvate [cytosol]
   Genes: unknown genes and SKS_RS12900 and unknown genes or (SKS_RS04925 and SKS_RS04925)

64. L-glutamine transport via ABC system (GLNabc), EC 3.6.3.21
   ATP [cytosol] + L-glutamine [extracellular space] + H2O [cytosol] → ADP [cytosol] + L-glutamine [cytosol] + H+ [cytosol] + phosphate [cytosol]
   Genes: unknown gene and SKS_RS09000 and SKS_RS11190

65. 4-aminobutyrate/glutamate antiport (GLUABUTt7)
   4-Aminobutanoate [cytosol] + L-glutamate [extracellular space] ⇌ 4-Aminobutanoate [extracellular space] + L-glutamate [cytosol]
   Genes: SKS_RS10355

66. Glycyl-L-asparagine transport via ABC system (GLYASNabc)
   ATP [cytosol] + Glycyl-L-asparagine [extracellular space] + H2O [cytosol] → ADP [cytosol] + Glycyl-L-asparagine [cytosol] + H+ [cytosol] + phosphate [cytosol]
   Genes: (SKS_RS03410 or SKS_RS03740 or SKS_RS14265) or (SKS_RS14275 or SKS_RS03400 or SKS_RS03750) or (SKS_RS03735 or SKS_RS03405 or SKS_RS14270) or (SKS_RS03755 or SKS_RS14290 or SKS_RS03390)

67. Glycyl-L-aspartate transport via ABC system (GLYASPabc)
   ATP [cytosol] + Glycyl-L-aspartate [extracellular space] + H2O [cytosol] → ADP [cytosol] + Glycyl-L-aspartate [cytosol] + H+ [cytosol] + phosphate [cytosol]
   Genes: (SKS_RS14265 or SKS_RS03740 or SKS_RS03410) or (SKS_RS14275 or SKS_RS03400 or SKS_RS03750) or (SKS_RS03735 or SKS_RS14270 or SKS_RS03405) or (SKS_RS03755 or SKS_RS14290 or SKS_RS03390)

68. Glycine betaine transport via ABC system (GLYBabc)
   ATP [cytosol] + glycine betaine [extracellular space] + H2O [cytosol] → ADP [cytosol] + glycine betaine [cytosol] + H+ [cytosol] + phosphate [cytosol]
   Genes: (SKS_RS14790 and SKS_RS14785 and SKS_RS14785) or SKS_RS11770 or SKS_RS11775 or SKS_RS14790

69. Gly-Cys ABC transporter (GLYCYSabc)
   ATP [cytosol] + Gly-Cys [extracellular space] + H2O [cytosol] → ADP [cytosol] + Gly-Cys [cytosol] + H+ [cytosol] + phosphate [cytosol]
   Genes: (SKS_RS03740 or SKS_RS14265 or SKS_RS03410) or (SKS_RS14275 or SKS_RS03750 or SKS_RS03400) or (SKS_RS14270 or SKS_RS03405 or SKS_RS03735) or (SKS_RS03390 or SKS_RS03755 or SKS_RS14290)

70. Glycerol Transport via Channel (GLYCt)
   Glycerol [cytosol] ⇌ Glycerol [extracellular space]
   Genes: SKS_RS03845 or SKS_RS04780

71. Glycyl-L-glutamine transport via ABC system (GLYGLNabc)
   ATP [cytosol] + Glycyl-L-glutamine [extracellular space] + H2O [cytosol] → ADP [cytosol] + Glycyl-L-glutamine [cytosol] + H+ [cytosol] + phosphate [cytosol]
   Genes: (SKS_RS03410 or SKS_RS14265 or SKS_RS03740) or (SKS_RS14275 or SKS_RS03750 or SKS_RS03400) or (SKS_RS03735 or SKS_RS14270 or SKS_RS03405) or (SKS_RS03755 or SKS_RS14290 or SKS_RS03390)

72. Glycyl-L-glutamate transport via ABC system (GLYGLUabc)
   ATP [cytosol] + Glycyl-L-glutamate [extracellular space] + H2O [cytosol] → ADP [cytosol] + Glycyl-L-glutamate [cytosol] + H+ [cytosol] + phosphate [cytosol]
   Genes: (SKS_RS03410 or SKS_RS14265 or SKS_RS03740) or (SKS_RS14275 or SKS_RS03400 or SKS_RS03750) or (SKS_RS14270 or SKS_RS03405 or SKS_RS03735) or (SKS_RS03755 or SKS_RS14290 or SKS_RS03390)

73. Transport of Glycylleucine by the Apical Pept1 Amino Acid Transporters (GLYLEUPEPT1tc)
   Glycylleucine [extracellular space] + H+ [extracellular space] → Glycylleucine [cytosol] + H+ [cytosol]
   Genes: (SKS_RS14265 or SKS_RS03740 or SKS_RS03410) or (SKS_RS14275 or SKS_RS03750 or SKS_RS03400) or (SKS_RS03405 or SKS_RS14270 or SKS_RS03735) or (SKS_RS03390 or SKS_RS03755 or SKS_RS14290)

74. Glycyl-L-methionine transport via ABC system (GLYMETabc)
   ATP [cytosol] + Glycyl-L-methionine [extracellular space] + H2O [cytosol] → ADP [cytosol] + Glycyl-L-methionine [cytosol] + H+ [cytosol] + phosphate [cytosol]
   Genes: (SKS_RS03740 or SKS_RS14265 or SKS_RS03410) or (SKS_RS14275 or SKS_RS03400 or SKS_RS03750) or (SKS_RS03735 or SKS_RS03405 or SKS_RS14270) or (SKS_RS03390 or SKS_RS14290 or SKS_RS03755)

75. Glycyl-L-phenylalanine transport via ABC system (GLYPHEabc)
   ATP [cytosol] + Glycylphenylalanine [extracellular space] + H2O [cytosol] → ADP [cytosol] + Glycylphenylalanine [cytosol] + H+ [cytosol] + phosphate [cytosol]
   Genes: (SKS_RS14265 or SKS_RS03740 or SKS_RS03410) or (SKS_RS03400 or SKS_RS03750 or SKS_RS14275) or (SKS_RS03405 or SKS_RS14270 or SKS_RS03735) or (SKS_RS14290 or SKS_RS03755 or SKS_RS03390)

76. Glycyl-L-proline transport via ABC system (GLYPROabc)
   ATP [cytosol] + Glycylproline [extracellular space] + H2O [cytosol] → ADP [cytosol] + Glycylproline [cytosol] + H+ [cytosol] + phosphate [cytosol]
   Genes: (SKS_RS03410 or SKS_RS03740 or SKS_RS14265) or (SKS_RS14275 or SKS_RS03750 or SKS_RS03400) or (SKS_RS14270 or SKS_RS03405 or SKS_RS03735) or (SKS_RS03390 or SKS_RS14290 or SKS_RS03755)

77. Glycyl-L-tyrosine transport via ABC system (GLYTYRabc)
   ATP [cytosol] + Glycyl-L-tyrosine [extracellular space] + H2O [cytosol] → ADP [cytosol] + Glycyl-L-tyrosine [cytosol] + H+ [cytosol] + phosphate [cytosol]
   Genes: (SKS_RS03740 or SKS_RS14265 or SKS_RS03410) or (SKS_RS03400 or SKS_RS03750 or SKS_RS14275) or (SKS_RS03735 or SKS_RS03405 or SKS_RS14270) or (SKS_RS14290 or SKS_RS03755 or SKS_RS03390)

78. Glycine Reversible Transport via Proton Symport (GLYt2r)
   Glycine [extracellular space] + H+ [extracellular space] ⇌ Glycine [cytosol] + H+ [cytosol]
   Genes: 1157467.3.166_7.peg or 1157467.3.305_7.peg or 1157467.3.685_7.peg

79. H2O Transport via Diffusion (H2Ot)
   H2O [extracellular space] ⇌ H2O [cytosol]

80. Heme transport via ABC system (HEMEti), EC 3.6.3.41
   ATP [cytosol] + H2O [cytosol] + Protoheme [extracellular space] → ADP [cytosol] + H+ [cytosol] + Protoheme [cytosol] + phosphate [cytosol]

81. Mercury (Hg+2) ABC transporter (HG2abc)
   ATP [cytosol] + H2O [cytosol] + Hg2+ [cytosol] → ADP [cytosol] + H+ [cytosol] + Hg2+ [extracellular space] + phosphate [cytosol]
   Genes: SKS_RS08215 or SKS_RS12760 or SKS_RS11355 or SKS_RS08210 or SKS_RS08185

82. Transport of L-Histidine by Y+ Transporter (HISCAT1)
   L-histidine [cytosol] ⇌ L-histidine [extracellular space]
   Genes: 1157467.3.535_16.peg

83. Hydroxymethylpyrimidine transport via ABC (HMPyrABC)
   4-Amino-5-hydroxymethyl-2-methylpyrimidine [extracellular space] + ATP [cytosol] + H2O [cytosol] → 4-Amino-5-hydroxymethyl-2-methylpyrimidine [cytosol] + ADP [cytosol] + H+ [cytosol] + phosphate [cytosol]
   Genes: 1157467.3.1476.peg

84. Hypoxanthine Transport (HYXNt)
   Hypoxanthine [extracellular space] ⇌ Hypoxanthine [cytosol]
   Genes: SKS_RS04715 or SKS_RS12730

85. L-isoleucine reversible transport via proton symport (ILEt2r)
   H+ [extracellular space] + L-isoleucine [extracellular space] ⇌ H+ [cytosol] + L-isoleucine [cytosol]
   Genes: SKS_RS07940 or SKS_RS03970

86. Transport of L-Isoleucine  via Sodium Symport (ILEt4)
   L-isoleucine [extracellular space] + Sodium [extracellular space] → L-isoleucine [cytosol] + Sodium [cytosol]
   Genes: 1157467.3.164_27.peg

87. Lactulose transport via proton symport (LACTLt)
   H+ [extracellular space] + Lactulose [extracellular space] ⇌ H+ [cytosol] + Lactulose [cytosol]

88. lactose transport via ABC system (import) (LCTSabc)
   ATP [cytosol] + H2O [cytosol] + Lactose [extracellular space] → ADP [cytosol] + H+ [cytosol] + Lactose [cytosol] + phosphate [cytosol]
   Genes: unknown gene and SKS_RS06325 and unknown gene

89. L-leucine reversible transport via proton symport (LEUt2r)
   H+ [extracellular space] + L-leucine [extracellular space] ⇌ H+ [cytosol] + L-leucine [cytosol]
   Genes: SKS_RS07940 or SKS_RS03970

90. Transport of L-Leucine via Sodium Symport (LEUt4)
   L-leucine [extracellular space] + Sodium [extracellular space] → L-leucine [cytosol] + Sodium [cytosol]
   Genes: 1157467.3.164_27.peg

91. L-lysine reversible transport via proton symport (LYSt2r)
   H+ [extracellular space] + L-lysine [extracellular space] ⇌ H+ [cytosol] + L-lysine [cytosol]
   Genes: 1157467.3.167_25.peg or 1157467.3.168_23_24.peg or 1157467.3.168_23_24.peg

92. L-Lactate Reversible Transport via Proton Symport (L_LACt2r)
   H+ [extracellular space] + L-lactate [extracellular space] ⇌ H+ [cytosol] + L-lactate [cytosol]

93. maltohexaose transport via ABC system (MALTHXabc)
   ATP [cytosol] + H2O [cytosol] + Maltohexaose [extracellular space] → ADP [cytosol] + H+ [cytosol] + Maltohexaose [cytosol] + phosphate [cytosol]
   Genes: (SKS_RS10495 or SKS_RS16475 or SKS_RS16480) or (SKS_RS10500 or SKS_RS14605) or SKS_RS10490

94. Maltotriose transport via ABC system (MALTTRabc), EC 3.6.3
   ATP [cytosol] + H2O [cytosol] + maltotriose [extracellular space] → ADP [cytosol] + H+ [cytosol] + maltotriose [cytosol] + phosphate [cytosol]
   Genes: unknown gene and (SKS_RS10500 or SKS_RS14605) and (SKS_RS10495 or SKS_RS16475 or SKS_RS16480) and SKS_RS10490

95. maltose transport via ABC system (MALTabc), EC 3.6.3.19
   ATP [cytosol] + H2O [cytosol] + Maltose [extracellular space] → ADP [cytosol] + H+ [cytosol] + Maltose [cytosol] + phosphate [cytosol]
   Genes: (SKS_RS05810 and SKS_RS05815 and SKS_RS05820) or SKS_RS14215 or unknown genes and SKS_RS06325) or (SKS_RS10490 and (SKS_RS14605 or SKS_RS10500) and (SKS_RS16480 or SKS_RS16475 or SKS_RS10495))

96. maltose transport via PEP:Pyr PTS (MALTpts)
   Maltose [extracellular space] + Phosphoenolpyruvate [cytosol] → Maltose 6-phosphate [cytosol] + Pyruvate [cytosol]
   Genes: unknown gene and SKS_RS04925 and SKS_RS12900 and SKS_RS04925

97. mannotriose transport via ABC transporter (MANTRabc)
   ATP [cytosol] + H2O [cytosol] + mannotriose (beta-1,4) [extracellular space] → ADP [cytosol] + H+ [cytosol] + mannotriose (beta-1,4) [cytosol] + phosphate [cytosol]

98. mannose transport via ABC transporter (MANabc)
   ATP [cytosol] + H2O [cytosol] + D-Mannose [extracellular space] → ADP [cytosol] + H+ [cytosol] + D-Mannose [cytosol] + phosphate [cytosol]

99. D-mannose transport via PEP:Pyr PTS (MANpts)
   D-Mannose [extracellular space] + Phosphoenolpyruvate [cytosol] → D-Mannose 6-phosphate [cytosol] + Pyruvate [cytosol]
   Genes: (SKS_RS13430 or SKS_RS14165 or SKS_RS12390) or (SKS_RS12900 and (SKS_RS14175 or SKS_RS13445 or SKS_RS13440) and (SKS_RS14170 or SKS_RS13435 or SKS_RS12395) and (SKS_RS14180 or SKS_RS13440) and unknown gene)

100. L-methionyl-L-alanine transport via ABC system (METALAabc)
   ATP [cytosol] + H2O [cytosol] + L-methionyl-L-alanine [extracellular space] → ADP [cytosol] + H+ [cytosol] + L-methionyl-L-alanine [cytosol] + phosphate [cytosol]
   Genes: (SKS_RS03410 or SKS_RS03740 or SKS_RS14265) or (SKS_RS03400 or SKS_RS03750 or SKS_RS14275) or (SKS_RS03735 or SKS_RS03405 or SKS_RS14270) or (SKS_RS03390 or SKS_RS14290 or SKS_RS03755)

101. D-methionine transport via ABC system (METDabc)
   ATP [cytosol] + H2O [cytosol] + D-Methionine [extracellular space] → ADP [cytosol] + H+ [cytosol] + D-Methionine [cytosol] + phosphate [cytosol]
   Genes: unknown gene and (SKS_RS06530 or SKS_RS06850) and (SKS_RS06535 or SKS_RS06855)

102. L-methionine S-oxide transport via ABC system (METSOX1abc)
   ATP [cytosol] + H2O [cytosol] + L-Methionine Sulfoxide [extracellular space] → ADP [cytosol] + H+ [cytosol] + L-Methionine Sulfoxide [cytosol] + phosphate [cytosol]
   Genes: (SKS_RS06535 or SKS_RS06855) and (SKS_RS06530 or SKS_RS06850) and unknown gene

103. L-methionine R-oxide transport via ABC system (METSOX2abc)
   ATP [cytosol] + H2O [cytosol] + L-methionine-R-sulfoxide [extracellular space] → ADP [cytosol] + H+ [cytosol] + L-methionine-R-sulfoxide [cytosol] + phosphate [cytosol]
   Genes: unknown gene and (SKS_RS06855 or SKS_RS06535) and (SKS_RS06850 or SKS_RS06530)

104. L-methionine transport via ABC system (METabc)
   ATP [cytosol] + H2O [cytosol] + L-methionine [extracellular space] → ADP [cytosol] + H+ [cytosol] + L-methionine [cytosol] + phosphate [cytosol]
   Genes: 1157467.3.2573_23.peg or 1157467.3.607_23.peg or 1157467.3.608_24.peg or 1157467.3.609_25.peg or 1157467.3.679_23.peg or 1157467.3.680_24.peg or 1157467.3.681_25.peg

105. Menaquinone Secretion/ Uptake (Menaquinone 8) (MK8t)
   Menaquinone 8 [cytosol] ⇌ Menaquinone 8 [extracellular space]

106. mannitol transport via PEP:Pyr PTS (MNLpts)
   D-Mannitol [extracellular space] + Phosphoenolpyruvate [cytosol] → D-Mannitol 1-phosphate [cytosol] + Pyruvate [cytosol]
   Genes: unknown gene and (SKS_RS14475 or SKS_RS04655 or SKS_RS14455) and (SKS_RS14485 or SKS_RS14460) and SKS_RS12900 and (SKS_RS14485 or SKS_RS14460)

107. manganese transport via ABC system (MNabc), EC 3.6.3.35
   ATP [cytosol] + H2O [cytosol] + Mn2+ [extracellular space] → ADP [cytosol] + H+ [cytosol] + Mn2+ [cytosol] + phosphate [cytosol]
   Genes: SKS_RS06195 and unknown gene and SKS_RS06205 and SKS_RS06200

108. manganese transport in via proton symport (MNt2)
   H+ [extracellular space] + Mn2+ [extracellular space] → H+ [cytosol] + Mn2+ [cytosol]
   Genes: SKS_RS07860

109. Menaquinone 7 secretion (MQN7te)
   Menaquinone 7 [cytosol] → Menaquinone 7 [extracellular space]

110. Nicotinic acid transport in via ABC transporter (NACabc)
   ATP [cytosol] + H2O [cytosol] + Nicotinate [extracellular space] → ADP [cytosol] + H+ [cytosol] + Nicotinate [cytosol] + phosphate [cytosol]
   Genes: 1157467.3.2218.peg

111. Sodium Proton Antiporter (H:Na Is 1:1) (NAt3_1)
   H+ [extracellular space] + Sodium [cytosol] ⇌ H+ [cytosol] + Sodium [extracellular space]
   Genes: (SKS_RS10410 or SKS_RS11975) or ((SKS_RS10410 or SKS_RS11975) and unknown gene)

112. Transport of Ammonium ion (NH4tb), EC 3.2.1.18
   Ammonium [extracellular space] ⇌ Ammonium [cytosol]

113. O2 transport in via diffusion (O2t5i)
   O2 [extracellular space] → O2 [cytosol]

114. Lead (Pb+2) ABC transporter (PBt)
   ATP [cytosol] + H2O [cytosol] + Lead [cytosol] → ADP [cytosol] + H+ [cytosol] + Lead [extracellular space] + phosphate [cytosol]
   Genes: SKS_RS08210 or SKS_RS08185 or SKS_RS11355 or SKS_RS12760 or SKS_RS08215

115. phosphate transport via ABC system (PIabc), EC 3.6.3.27
   ATP [cytosol] + H2O [cytosol] + phosphate [extracellular space] → ADP [cytosol] + H+ [cytosol] + 2 phosphate [cytosol]
   Genes: (SKS_RS07750 or SKS_RS08250) and SKS_RS07755 and SKS_RS07760 and (SKS_RS07770 or SKS_RS07765)

116. Pantothenate transport via ECF transporter (PNTOabc)
   ATP [cytosol] + H2O [cytosol] + (R)-Pantothenate [extracellular space] → ADP [cytosol] + H+ [cytosol] + phosphate [cytosol] + (R)-Pantothenate [cytosol]
   Genes: 1157467.3.1539.peg or 1157467.3.731.peg

117. L-proline transport via ABC system (PROabc)
   ATP [cytosol] + H2O [cytosol] + L-proline [extracellular space] → ADP [cytosol] + H+ [cytosol] + phosphate [cytosol] + L-proline [cytosol]
   Genes: SKS_RS11770 or SKS_RS11775

118. Putrescine-ABC transport (PTRCabc), EC 3.6.3.31
   ATP [cytosol] + H2O [cytosol] + Putrescine [extracellular space] → ADP [cytosol] + H+ [cytosol] + phosphate [cytosol] + Putrescine [cytosol]
   Genes: SKS_RS07130 and unknown gene and SKS_RS07135 and SKS_RS07140 and unknown genes and SKS_RS07125

119. Ubiquinone-8 uptake via ABC transporter (Q8abc)
   ATP [cytosol] + H2O [cytosol] + Ubiquinone-8 [extracellular space] → ADP [cytosol] + H+ [cytosol] + phosphate [cytosol] + Ubiquinone-8 [cytosol]

120. riboflavin transport in via proton symport reversible (RIBFLVt2r)
   H+ [extracellular space] + Riboflavin [extracellular space] ⇌ H+ [cytosol] + Riboflavin [cytosol]
   Genes: SKS_RS12075

121. Riboflavin Transport (ATP Dependent) (RIBFLVt3)
   ATP [cytosol] + H2O [cytosol] + Riboflavin [extracellular space] → ADP [cytosol] + H+ [cytosol] + phosphate [cytosol] + Riboflavin [cytosol]
   Genes: 1157467.3.1780.peg

122. salicin transport via PEP:Pyr PTS (SALCpts)
   Phosphoenolpyruvate [cytosol] + Salicin [extracellular space] → Pyruvate [cytosol] + Salicin 6-phosphate [cytosol]
   Genes: (SKS_RS04735 or SKS_RS13895 or SKS_RS07885 or SKS_RS06700) and unknown gene and SKS_RS12900 and (SKS_RS04735 or SKS_RS07885 or SKS_RS06700 or SKS_RS13895) and (SKS_RS13895 or SKS_RS06700 or SKS_RS07885 or SKS_RS04735)

123. D sorbitol transport via PEPPyr PTS (SBTpts)
   Phosphoenolpyruvate [cytosol] + D-glucitol [extracellular space] → Pyruvate [cytosol] + D-Sorbitol 6-phosphate [cytosol]
   Genes: SKS_RS12900 and SKS_RS10080 and SKS_RS10075 and unknown gene and (SKS_RS14535 or SKS_RS10085)

124. L-serine reversible transport via proton symport (SERt2r)
   H+ [extracellular space] + L-serine [extracellular space] ⇌ H+ [cytosol] + L-serine [cytosol]
   Genes: SKS_RS04590 or SKS_RS03980

125. Siroheme transport via ABC system (SHEMEabc)
   ATP [cytosol] + H2O [cytosol] + Siroheme [extracellular space] → ADP [cytosol] + H+ [cytosol] + phosphate [cytosol] + Siroheme [cytosol]

126. sulfate transport in via proton symport (SO4t2)
   H+ [extracellular space] + sulfate [extracellular space] ⇌ H+ [cytosol] + sulfate [cytosol]
   Genes: SKS_RS13475

127. spermidine transport via ABC system (SPMDabc), EC 3.6.3.31
   ATP [cytosol] + H2O [cytosol] + Spermidine [extracellular space] → ADP [cytosol] + H+ [cytosol] + phosphate [cytosol] + Spermidine [cytosol]
   Genes: unknown genes and SKS_RS07125 and SKS_RS07130 and unknown gene and SKS_RS07140 and SKS_RS07135

128. succinate transport via proton symport (SUCCt2r)
   H+ [extracellular space] + Succinate [extracellular space] ⇌ H+ [cytosol] + Succinate [cytosol]

129. sucrose transport via PEP:Pyr PTS (SUCpts), EC 2.7.1.69
   Phosphoenolpyruvate [cytosol] + Sucrose [extracellular space] → Pyruvate [cytosol] + Sucrose 6-phosphate [cytosol]
   Genes: unknown gene and SKS_RS06915 and SKS_RS12900 and SKS_RS06915

130. thiamine transport via ABC system (THMabc)
   ATP [cytosol] + H2O [cytosol] + Thiamin [extracellular space] → ADP [cytosol] + H+ [cytosol] + phosphate [cytosol] + Thiamin [cytosol]
   Genes: 1157467.3.1712_25.peg or 1157467.3.1713_23.peg or 1157467.3.1714_24.peg

131. L-threonine reversible transport via proton symport (THRt2r)
   H+ [extracellular space] + L-threonine [extracellular space] ⇌ H+ [cytosol] + L-threonine [cytosol]

132. trehalose transport via PEP:Pyr PTS (TREpts), EC 2.7.1.69
   Phosphoenolpyruvate [cytosol] + Trehalose [extracellular space] → Pyruvate [cytosol] + alpha,alpha-Trehalose 6-phosphate [cytosol]
   Genes: unknown gene and SKS_RS03930 and SKS_RS12900 and SKS_RS03930

133. L-tryptophan reversible transport via proton symport (TRPt2r)
   H+ [extracellular space] + L-tryptophan [extracellular space] ⇌ H+ [cytosol] + L-tryptophan [cytosol]

134. Tyramine transport in via proton symport reversible (TYMt2r)
   H+ [extracellular space] + Tyramine [extracellular space] ⇌ H+ [cytosol] + Tyramine [cytosol]

135. L-tyrosine reversible transport via proton symport (TYRt2r)
   H+ [extracellular space] + L-tyrosine [extracellular space] ⇌ H+ [cytosol] + L-tyrosine [cytosol]
   Genes: 1157467.3.304.peg or 1157467.3.369.peg

136. uracil transport in via proton symport (URAt2)
   H+ [extracellular space] + uracil [extracellular space] → H+ [cytosol] + uracil [cytosol]
   Genes: SKS_RS10880

137. L-valine reversible transport via proton symport (VALt2r)
   H+ [extracellular space] + L-valine [extracellular space] ⇌ H+ [cytosol] + L-valine [cytosol]
   Genes: SKS_RS07940 or SKS_RS03970

138. L-Valine Transport in via Sodium Symport (VALt4)
   Sodium [extracellular space] + L-valine [extracellular space] → Sodium [cytosol] + L-valine [cytosol]
   Genes: 1157467.3.164_27.peg

139. xanthine transport in via proton symport (XANt2)
   H+ [extracellular space] + Xanthine [extracellular space] → H+ [cytosol] + Xanthine [cytosol]
   Genes: 1157467.3.1680.peg

140. D-Xylose Reversible Transport (XYLt)
   aldehydo-D-xylose [extracellular space] ⇌ aldehydo-D-xylose [cytosol]
   Genes: SKS_RS14580

141. Major Facilitator(MFS) TCDB:2.A.1.14.6 (r2137)
   Chloride [extracellular space] ⇌ Chloride [cytosol]
   Genes: SKS_RS08115

142. 7-Aminoclonazepam transport, reversible, hypothetical reaction (t7ACZP)
   7-Aminoclonazepam [extracellular space] ⇌ 7-Aminoclonazepam [cytosol]

143. 7-Amino Nitrozepam transport, reversible, hypothetical reaction (tANZP)
   7-Amino Nitrozepam [extracellular space] ⇌ 7-Amino Nitrozepam [cytosol]

144. Chloramphenicol transport, reversible, hypothetical reaction (tCAP)
   Chloramphenicol [extracellular space] ⇌ Chloramphenicol [cytosol]

145. Clonazepam transport, reversible, hypothetical reaction (tCZP)
   Clonazepam [extracellular space] ⇌ Clonazepam [cytosol]

146. Transport of 1,4-Dihydroxy-2-naphthoate, hypothetical reaction (tDHNA)
   1,4-Dihydroxy-2-naphthoate [extracellular space] ⇌ 1,4-Dihydroxy-2-naphthoate [cytosol]

147. Nitrosochloramphenicol transport, reversible, hypothetical reaction (tNCAP)
   Nitrosochloramphenicol [extracellular space] ⇌ Nitrosochloramphenicol [cytosol]

148. Nitrazepam transport, reversible, hypothetical reaction (tNZP)
   Nitrazepam, Benzalin, Neozepam [extracellular space] ⇌ Nitrazepam, Benzalin, Neozepam [cytosol]

149. Copper transport via ABC system (Cuabc), EC 3.6.3.4
   ATP [cytosol] + Cu2+ [extracellular space] + H2O [cytosol] → ADP [cytosol] + Cu2+ [cytosol] + H+ [cytosol] + phosphate [cytosol]
   Genes: SKS_RS12760 or SKS_RS08215 or SKS_RS08210 or SKS_RS08185 or SKS_RS11355

150. Copper export via ATPase (Cut1), EC 3.6.3, 3.6.3.4
   ATP [cytosol] + Cu2+ [cytosol] + H2O [cytosol] → ADP [cytosol] + Cu2+ [extracellular space] + H+ [cytosol] + phosphate [cytosol]
   Genes: SKS_RS08185 or SKS_RS08210 or SKS_RS11355 or SKS_RS12760 or SKS_RS08215

151. Folate Transport by ABCa11 (FOLABCCte)
   ATP [cytosol] + Folate [cytosol] + H2O [cytosol] → ADP [cytosol] + Folate [extracellular space] + H+ [cytosol] + phosphate [cytosol]
   Genes: 1157467.3.103_27.peg or 1157467.3.104_27.peg or 1157467.3.105_26.peg or 1157467.3.1747_25.peg or 1157467.3.2215_25.peg

152. Folate Transport via Proton Symport (FOLt)
   Folate [extracellular space] + H+ [extracellular space] ⇌ Folate [cytosol] + H+ [cytosol]

153. magnesium transport via ABC system (MG2abc), EC 3.6.3.2
   ATP [cytosol] + H2O [cytosol] + magnesium [extracellular space] → ADP [cytosol] + H+ [cytosol] + magnesium [cytosol] + phosphate [cytosol]

154. magnesium transport in/out via permease (no H+) (MGt5)
   magnesium [cytosol] ⇌ magnesium [extracellular space]
   Genes: SKS_RS13360

155. D-ribose transport out via ABC system (RIBABCte)
   ATP [cytosol] + H2O [cytosol] + D-ribose [cytosol] → ADP [cytosol] + H+ [cytosol] + phosphate [cytosol] + D-ribose [extracellular space]
   Genes: unknown genes and SKS_RS05080 and unknown gene

156. D-ribose transport via ABC system (RIBabc), EC 3.6.3.17
   ATP [cytosol] + H2O [cytosol] + D-ribose [extracellular space] → ADP [cytosol] + H+ [cytosol] + phosphate [cytosol] + D-ribose [cytosol]
   Genes: unknown gene and SKS_RS05080 and unknown genes